One subsystem of 699034.5 (emmamglass/PATHGENN), a genome-scale metabolic model of Clostridioides difficile BI1: 8 reactions and 17 genes.
The model file names no subsystems; reactions are grouped by the subsystem or pathway that their identifiers have in BiGG, VMH, KEGG or MetaCyc, so a group may be only a fragment of its pathway.
Identifiers like pdc:CDIF630_03291 are KEGG genes, often of other species, which seem to stand in for this genome's matching genes.

1. primary_alcohol:NAD+ oxidoreductase, EC 1.1.1.1, 1.1.1.71
   1-Alcohol + NAD <-> RCHO + NADH + H+  (cytosol)
   Genes: pdc:CDIF630_03291 or toc:Toce_0214 or pfu:PF0075 or cdc:CD196_2753 or cdc:CD196_0353

2. Aldehyde:NAD+ oxidoreductase, EC 1.2.1.3, 1.2.1.5
   H2O + NAD + RCHO <-> Fatty acid + NADH + 2 H+  (cytosol)
   Genes: cdc:CD196_2070

3. Butanoyl-CoA:oxygen 2-oxidoreductase, EC 1.3.3.6, 1.3.8.1, 1.3.99.-
   Butyryl-CoA + FAD <-> Crotonyl-CoA + FADH2  (cytosol)
   Genes: cdc:CD196_0931 or ctc:CTC_01387 or acac:EYQ97_00785 or nth:Nther_1881 or fnu:FN1424 or psyt:DSAG12_01122

4. Probable Enoyl-Coa Hydratase/Isomerase, EC 4.2.1.-, 4.2.1.17, 4.2.1.55
   H2O + Crotonyl-CoA <-> (S)-3-Hydroxybutyryl-CoA  (cytosol)
   Genes: pdc:CDIF630_00919 or cdc:CD196_0934

5. Acetyl-Coa C-Acyltransferase, Putative / 3-Ketoacyl-Coa Thiolase, Putative, EC 2.3.1.9
   2 Acetyl-CoA <-> Acetoacetyl-CoA + CoA  (cytosol)
   Genes: cdc:CD196_2517 or cdc:CD196_2758 or cdf:CD630_10590

6. Lauroyl-CoA:(acceptor) 2,3-oxidoreductase, EC 1.3.3.6, 1.3.99.-, 1.3.99.13
   (2E)-Dodecenoyl-CoA + FADH2 -> Lauroyl-CoA + FAD  (cytosol)
   Genes: psyt:DSAG12_01122

7. Octanoyl-CoA:oxygen 2-oxidoreductase, EC 1.3.3.6, 1.3.99.-, 1.3.99.13
   (2E)-Octenoyl-CoA + FADH2 -> Octanoyl-CoA + FAD  (cytosol)
   Genes: psyt:DSAG12_01122

8. Decanoyl-CoA:(acceptor) 2,3-oxidoreductase, EC 1.3.3.6, 1.3.99.-, 1.3.99.13
   (2E)-Decenoyl-CoA + FADH2 -> Decanoyl-CoA + FAD  (cytosol)
   Genes: psyt:DSAG12_01122

Genes: pdc:CDIF630_03291, toc:Toce_0214, pfu:PF0075, cdc:CD196_2753, cdc:CD196_0353, cdc:CD196_2070, cdc:CD196_0931, ctc:CTC_01387, acac:EYQ97_00785, nth:Nther_1881, fnu:FN1424, psyt:DSAG12_01122, cdc:CD196_2517, cdc:CD196_2758, cdf:CD630_10590, pdc:CDIF630_00919, cdc:CD196_0934

Subsystem: Fatty Acid Degradation